Shewanella_oneidensis_MR-1_SEED_model (cshenry/fba_tools): Nitrogen metabolism
Organism: Shewanella oneidensis
3 reactions and 3 genes.
The model file names no subsystems; reactions are grouped by the subsystem or pathway that their identifiers have in BiGG, VMH, KEGG or MetaCyc, so a group may be only a fragment of its pathway.

1. carbonate hydro lyase carbon dioxide forming (rxn00102_c0), EC 4.2.1.1
   H+ + H2CO3 <-> H2O + CO2  (cytosol_0)
   Genes: fig|211586.9.peg.2206

2. ammonia NAD plus oxidoreductase (rxn00109_c0), EC 1.7.1.10, 1.7.99.1
   H2O + NAD + NH3 <-> NADH + 2 H+ + Hydroxylamine  (cytosol_0)
   Genes: fig|211586.9.peg.1229

3. ammonia:ferricytochrome-c oxidoreductase (rxn03978_c0), EC 1.7.2.2
   2 H2O + NH3 + 6 Cytochrome c3+ <-> 8 H+ + Nitrite + 6 Cytochrome c2+  (cytosol_0)
   Genes: fig|211586.9.peg.3576

Genes: fig|211586.9.peg.2206, fig|211586.9.peg.1229, fig|211586.9.peg.3576